Path2Models BMID000000140433: Tyrosine metabolism
Organism: Brachyspira pilosicoli (strain ATCC BAA-1826 / 95/1000)
8 reactions and 15 genes.
The model assigns no subsystems; reactions are grouped by the KEGG pathway of their KEGG reaction, so a group may be only a fragment of its pathway. Arrows are two-way because the pipeline did not curate directions.

1. L-tyrosine:2-oxoglutarate aminotransferase, EC 2.6.1.1, 2.6.1.5, 2.6.1.57, 2.6.1.9
   2-oxoglutarate + L-tyrosine zwitterion ⇌ 3-(4-hydroxyphenyl)pyruvate + L-glutamate  (intracellular)
   Genes: BP951000_RS01290 [BP951000_0265] or BP951000_RS02820 [BP951000_0573]
   KEGG R00734

2. L-Tyrosine:oxygen oxidoreductase (deaminating), EC 1.4.3.2
   H(+) + H2O + dioxygen + L-tyrosine zwitterion ⇌ H(+) + NH4(+) + 3-(4-hydroxyphenyl)pyruvate + hydrogen peroxide  (intracellular)
   Genes: BP951000_RS01290 [BP951000_0265] or BP951000_RS02820 [BP951000_0573]
   KEGG R00729

3. L-tyrosine:pyruvate aminotransferase, EC 2.6.1.58
   pyruvate + L-tyrosine zwitterion ⇌ 3-(4-hydroxyphenyl)pyruvate + L-alanine zwitterion  (intracellular)
   Genes: BP951000_RS01290 [BP951000_0265] or BP951000_RS02820 [BP951000_0573]
   KEGG R09254

4. Succinate-semialdehyde:NADP+ oxidoreductase, EC 1.2.1.16, 1.2.1.79
   2 H(+) + succinate(2-) + NADPH ⇌ 4-oxobutanoate + H2O + NADP(+)  (intracellular)
   Genes: MetaCyc_GHZ5_2210_MONOMER
   KEGG R00714

5. Succinate-semialdehyde:NAD+ oxidoreductase, EC 1.2.1.16, 1.2.1.24
   2 H(+) + NADH(2-) + succinate(2-) ⇌ 4-oxobutanoate + H2O + NAD(+)  (intracellular)
   Genes: MetaCyc_GHZ5_1131_MONOMER
   KEGG R00713

6. 3,4-dihydroxyphenylethyleneglycol:NAD+ oxidoreductase, EC 1.1.1.1
   3,4-dihydroxyphenylethyleneglycol + NAD(+) ⇌ H(+) + NADH(2-) + 3,4-dihydroxymandelaldehyde  (intracellular)
   Genes: BP951000_RS03850 [BP951000_0786] or BP951000_RS05215 [BP951000_1061] or adhE [BP951000_1671] or MetaCyc_GHZ5_137_MONOMER or MetaCyc_GHZ5_483_MONOMER or MetaCyc_GHZ5_750_MONOMER or MetaCyc_GHZ5_1060_MONOMER or MetaCyc_GHZ5_1077_MONOMER or MetaCyc_GHZ5_1320_MONOMER or MetaCyc_GHZ5_2029_MONOMER
   KEGG R04880

7. 4-Hydroxyphenylethanol:NAD+ oxidoreductase, EC 1.1.1.1, 1.1.1.90
   H(+) + NADH(2-) + (4-hydroxyphenyl)acetaldehyde ⇌ 2-(4-hydroxyphenyl)ethanol + NAD(+)  (intracellular)
   Genes: MetaCyc_GHZ5_137_MONOMER or MetaCyc_GHZ5_483_MONOMER or MetaCyc_GHZ5_750_MONOMER or MetaCyc_GHZ5_1060_MONOMER or MetaCyc_GHZ5_1077_MONOMER or MetaCyc_GHZ5_1320_MONOMER or MetaCyc_GHZ5_2029_MONOMER
   KEGG R04304

8. 4-fumarylacetoacetate fumarylhydrolase, EC 3.7.1.2
   H2O + 4-fumarylacetoacetate(2-) ⇌ H(+) + acetoacetate + fumarate(2-)  (intracellular)
   Genes: MetaCyc_GHZ5_1590_MONOMER
   KEGG R01364

Genes: BP951000_RS03850, BP951000_RS05215, adhE, MetaCyc_GHZ5_137_MONOMER, MetaCyc_GHZ5_483_MONOMER, MetaCyc_GHZ5_750_MONOMER, MetaCyc_GHZ5_1060_MONOMER, MetaCyc_GHZ5_1077_MONOMER, MetaCyc_GHZ5_1320_MONOMER, MetaCyc_GHZ5_2029_MONOMER, BP951000_RS01290, BP951000_RS02820, MetaCyc_GHZ5_2210_MONOMER, MetaCyc_GHZ5_1590_MONOMER, MetaCyc_GHZ5_1131_MONOMER